Path2Models BMID000000141469: Glycolysis / Gluconeogenesis
Organism: Streptococcus mutans serotype c (strain ATCC 700610 / UA159)
43 reactions and 64 genes.
The model assigns no subsystems; reactions are grouped by the KEGG pathway of their KEGG reaction, so a group may be only a fragment of its pathway. Arrows are two-way because the pipeline did not curate directions.

1. D-fructose-1,6-bisphosphate D-glyceraldehyde-3-phosphate-lyase (glycerone-phosphate-forming) (MNXR2184_i), EC 4.1.2.13
   D-fructofuranose 1,6-bisphosphate(4-) <-> D-glyceraldehyde 3-phosphate + glycerone phosphate  (intracellular)
   Genes: SMU_99 or MetaCyc_GC7Z_110_MONOMER

2. D-glyceraldehyde-3-phosphate:NAD+ oxidoreductase (phosphorylating) (MNXR2549_i), EC 1.2.1.12, 1.2.1.13, 1.2.1.59
   H(+) + NADH(2-) + 3-phosphonato-D-glyceroyl phosphate(4-) <-> D-glyceraldehyde 3-phosphate + NAD(+) + phosphate  (intracellular)
   Genes: SMU_360 or MetaCyc_GC7Z_366_MONOMER

3. D-glyceraldehyde-3-phosphate aldose-ketose-isomerase (MNXR5115_i), EC 5.3.1.1
   glycerone phosphate <-> D-glyceraldehyde 3-phosphate  (intracellular)
   Genes: SMU_715 or MetaCyc_GC7Z_694_MONOMER

4. D-glyceraldehyde 3-phosphate:NADP+ oxidoreductase (MNXR6972_i), EC 1.2.1.9
   H2O + NADP(+) + D-glyceraldehyde 3-phosphate <-> 2 H(+) + 3-phospho-D-glycerate + NADPH  (intracellular)
   Genes: SMU_676 or MetaCyc_GC7Z_660_MONOMER

5. 2-Phospho-D-glycerate 2,3-phosphomutase (MNXR4195_i), EC 5.4.2.1, 5.4.2.4
   3-phospho-D-glycerate <-> 2-phospho-D-glycerate  (intracellular)
   Genes: SMU_1104c or SMU_1105c or SMU_1106c or SMU_596 or SMU_700c or SMU_74 or MetaCyc_GC7Z_682_MONOMER or MetaCyc_GC7Z_1048_MONOMER or MetaCyc_GC7Z_1049_MONOMER or MetaCyc_GC7Z_1050_MONOMER or MetaCyc_GC7Z_585_MONOMER

6. 2-phospho-D-glycerate hydro-lyase (phosphoenolpyruvate-forming) (MNXR1898_i), EC 4.2.1.11
   H2O + phosphoenolpyruvate <-> 2-phospho-D-glycerate  (intracellular)
   Genes: SMU_1247 or MetaCyc_GC7Z_1183_MONOMER

7. ATP:3-phospho-D-glycerate 1-phosphotransferase (MNXR4189_i), EC 2.7.2.3
   3-phosphonato-D-glyceroyl phosphate(4-) + ADP <-> 3-phospho-D-glycerate + ATP  (intracellular)
   Genes: SMU_361 or MetaCyc_GC7Z_367_MONOMER

8. D-glyceraldehyde-3-phosphate:ferredoxin oxidoreductase (MNXR8399_i), EC 1.2.7.5, 1.2.7.6
   2 H(+) + 3-phospho-D-glycerate + 2 reduced ferredoxin <-> 2 oxidized ferredoxin + H2O + D-glyceraldehyde 3-phosphate  (intracellular)
   Genes: SMU_676

9. D-glyceraldehyde-3-phosphate:NADP+ oxidoreductase (phosphorylating) (MNXR2550_i), EC 1.2.1.13, 1.2.1.59
   H(+) + 3-phosphonato-D-glyceroyl phosphate(4-) + NADPH <-> NADP(+) + D-glyceraldehyde 3-phosphate + phosphate  (intracellular)
   Genes: SMU_360

10. Ethanol:NADP+ oxidoreductase (MNXR649_i), EC 1.1.1.1, 1.1.1.184, 1.1.1.191, 1.1.1.2, 1.1.1.21, 1.1.1.215, 1.1.1.263, 1.1.1.265, 1.1.1.283, 1.1.1.71, 1.1.1.72, 1.1.1.79, 1.1.1.91
   H(+) + NADPH + acetaldehyde <-> ethanol + NADP(+)  (intracellular)
   Genes: SMU_119 or SMU_148 or SMU_1867c

11. ethanol:NAD+ oxidoreductase (MNXR648_i), EC 1.1.1.1, 1.1.1.6, 1.1.1.71, 1.1.1.78
   H(+) + NADH(2-) + acetaldehyde <-> ethanol + NAD(+)  (intracellular)
   Genes: SMU_119 or SMU_148 or SMU_1867c or MetaCyc_GC7Z_130_MONOMER

12. ethanol:cytochrome c oxidoreductase (MNXR59803_i), EC 1.1.2.8
   2 H(+) + 2 ferrocytochrome c + acetaldehyde <-> 2 ferricytochrome c + ethanol  (intracellular)
   Genes: SMU_119 or SMU_148 or SMU_1867c

13. ethanol:cytochrome c oxidoreductase (MNXR61040_i), EC 1.1.2.7
   2 H(+) + 2 a reduced cytochrome cL + acetaldehyde <-> ethanol + 2 Cytochrome cL  (intracellular)
   Genes: SMU_119 or SMU_148 or SMU_1867c

14. (S)-Lactate:NAD+ oxidoreductase (MNXR3215_i), EC 1.1.1.27
   H(+) + NADH(2-) + pyruvate <-> (S)-lactate + NAD(+)  (intracellular)
   Genes: SMU_1115 or MetaCyc_GC7Z_1058_MONOMER

15. enzyme N6-(dihydrolipoyl)lysine:NAD+ oxidoreductase (MNXR60456_i), EC 1.8.1.4
   H(+) + NADH(2-) + Enzyme N6-(lipoyl)lysine <-> dihydrolipoylprotein + NAD(+)  (intracellular)
   Genes: SMU_130 or SMU_1424 or SMU_127 or SMU_128 or SMU_129 or SMU_1421 or SMU_1422 or SMU_1423

16. acetyl-CoA:enzyme N6-(dihydrolipoyl)lysine S-acetyltransferase (MNXR15075_i), EC 2.3.1.12
   dihydrolipoylprotein + acetyl-CoA(4-) <-> CoA + [Dihydrolipoyllysine-residue acetyltransferase] S-acetyldihydrolipoyllysine  (intracellular)
   Genes: SMU_129 or SMU_1421 or SMU_127 or SMU_128 or SMU_130 or SMU_1422 or SMU_1423 or SMU_1424

17. R03270 (MNXR59470_i), EC 1.2.4.1
   H(+) + [Dihydrolipoyllysine-residue acetyltransferase] S-acetyldihydrolipoyllysine + Thiamine diphosphate <-> 2-Hydroxyethyl-ThPP + Enzyme N6-(lipoyl)lysine  (intracellular)
   Genes: SMU_127 or SMU_128 or SMU_1422 or SMU_1423 or SMU_129 or SMU_130 or SMU_1421 or SMU_1424

18. pyruvate:thiamin diphosphate acetaldehydetransferase (decarboxylating) (MNXR59103_i), EC 1.2.4.1, 2.2.1.6, 4.1.1.1
   H(+) + H(+) + pyruvate + Thiamine diphosphate <-> CO(2) + 2-Hydroxyethyl-ThPP  (intracellular)
   Genes: SMU_127 or SMU_128 or SMU_1422 or SMU_1423 or SMU_1452 or SMU_231 or SMU_232 or SMU_129 or SMU_130 or SMU_1421 or SMU_1424 or MetaCyc_GC7Z_1341_MONOMER or MetaCyc_GC7Z_1342_MONOMER

19. ATP:oxaloacetate carboxy-lyase (transphosphorylating;phosphoenolpyruvate-forming) (MNXR4383_i), EC 4.1.1.49
   CO(2) + ADP + phosphoenolpyruvate <-> ATP + oxaloacetate  (intracellular)
   Genes: SMU_1389 or SMU_712

20. GTP:oxaloacetate carboxy-lyase (adding GTP;phosphoenolpyruvate-forming) (MNXR55831_i), EC 4.1.1.32
   H(+) + oxaloacetate + GTP <-> CO(2) + GDP(2-) + phosphoenolpyruvate  (intracellular)
   Genes: SMU_1389 or SMU_712

21. pyruvate:ferredoxin 2-oxidoreductase (CoA-acetylating) (MNXR56605_i), EC 1.2.7.-, 1.2.7.1
   H(+) + CO(2) + reduced ferredoxin + acetyl-CoA(4-) <-> CoA + oxidized ferredoxin + pyruvate  (intracellular)
   Genes: SMU_127 or SMU_128 or SMU_129 or SMU_130 or SMU_1421 or SMU_1422 or SMU_1423 or SMU_1424 or SMU_402 or SMU_493

22. ATP:pyruvate 2-O-phosphotransferase (MNXR4545_i), EC 2.7.1.40
   pyruvate + ATP <-> H(+) + ADP + phosphoenolpyruvate  (intracellular)
   Genes: SMU_1190 or MetaCyc_GC7Z_1129_MONOMER

23. ITP:oxaloacetate carboxy-lyase (adding ITP; phosphoenolpyruvate-forming) (MNXR57656_i), EC 4.1.1.32, 4.1.1.49
   H(+) + CO(2) + phosphoenolpyruvate + IDP <-> ITP(3-) + oxaloacetate  (intracellular)
   Genes: SMU_1389 or SMU_712

24. ATP:D-fructose-6-phosphate 1-phosphotransferase (MNXR39694_i), EC 2.7.1.11
   H(+) + D-fructofuranose 1,6-bisphosphate(4-) + ADP <-> ATP + beta-D-fructofuranose 6-phosphate(2-)  (intracellular)
   Genes: SMU_1191 or MetaCyc_GC7Z_1130_MONOMER

25. alpha-D-Glucose 6-phosphate ketol-isomerase (MNXR35757_i), EC 5.3.1.9
   beta-D-fructofuranose 6-phosphate(2-) <-> alpha-D-glucose 6-phosphate(2-)  (intracellular)
   Genes: SMU_307 or MetaCyc_GC7Z_316_MONOMER

26. Protein-N(pai)-phosphohistidine:sugar N(pai)-phosphotransferase (MNXR15133_i), EC 2.7.1.69
   2 H(+) + alpha-D-glucose 6-phosphate(2-) + Protein histidine <-> D-glucopyranose + Protein N(pi)-phospho-L-histidine  (intracellular)
   Genes: SMU_2047

27. Protein-N(pai)-phosphohistidine:sugar N(pai)-phosphotransferase (MNXR15929_i), EC 2.7.1.69
   2 H(+) + arbutin 6-phosphate + Protein histidine <-> hydroquinone O-beta-D-glucopyranoside + Protein N(pi)-phospho-L-histidine  (intracellular)
   Genes: SMU_2047

28. Protein-N(pai)-phosphohistidine:sugar N(pai)-phosphotransferase (MNXR59641_i), EC 2.7.1.69
   2 H(+) + salicin-6-phosphate + Protein histidine <-> salicin + Protein N(pi)-phospho-L-histidine  (intracellular)
   Genes: SMU_2047

29. alpha-D-Glucose 1-phosphate 1,6-phosphomutase (MNXR34277_i), EC 5.4.2.10, 5.4.2.2, 5.4.2.5, 5.4.2.6, 5.4.2.8
   alpha-D-glucose 6-phosphate(2-) <-> alpha-D-glucose 1-phosphate(2-)  (intracellular)
   Genes: SMU_1077 or MetaCyc_GC7Z_1025_MONOMER

30. alpha-D-Glucose 6-phosphate ketol-isomerase (MNXR6501_i), EC 5.1.3.15, 5.3.1.9
   alpha-D-glucose 6-phosphate(2-) <-> beta-D-glucose 6-phosphate(2-)  (intracellular)
   Genes: SMU_307

31. D-glucose-6-phosphate aldose-ketose-isomerase (MNXR31472_i), EC 5.3.1.9
   beta-D-fructofuranose 6-phosphate(2-) <-> beta-D-glucose 6-phosphate(2-)  (intracellular)
   Genes: SMU_307 or MetaCyc_GC7Z_316_MONOMER

32. ATP:beta-D-glucose 6-phosphotransferase (MNXR5673_i), EC 2.7.1.1, 2.7.1.2
   H(+) + beta-D-glucose 6-phosphate(2-) + ADP <-> beta-D-glucose + ATP  (intracellular)
   Genes: SMU_542 or MetaCyc_GC7Z_535_MONOMER

33. Polyphosphate:D-glucose 6-phosphotransferase (MNXR14975_i), EC 2.7.1.63
   beta-D-glucose + an oligophosphate <-> an oligophosphate + beta-D-glucose 6-phosphate(2-)  (intracellular)
   Genes: SMU_542

34. Polyphosphate:D-glucose 6-phosphotransferase (MNXR14977_i), EC 2.7.1.63
   an oligophosphate + alpha-D-glucose <-> an oligophosphate + alpha-D-glucose 6-phosphate(2-)  (intracellular)
   Genes: SMU_542

35. ATP:alpha-D-glucose 6-phosphotransferase (MNXR14890_i), EC 2.7.1.1, 2.7.1.2
   H(+) + alpha-D-glucose 6-phosphate(2-) + ADP <-> ATP + alpha-D-glucose  (intracellular)
   Genes: SMU_542

36. alpha-D-Glucose 6-phosphate phosphohydrolase (MNXR14892_i), EC 3.1.3.9
   H2O + alpha-D-glucose 6-phosphate(2-) <-> phosphate + alpha-D-glucose  (intracellular)
   Genes: SMU_542

37. ADP:D-glucose 6-phosphotransferase (MNXR18584_i), EC 2.7.1.147
   H(+) + AMP + alpha-D-glucose 6-phosphate(2-) <-> ADP + alpha-D-glucose  (intracellular)
   Genes: SMU_542

38. D-glucose 1-epimerase (MNXR6549_i), EC 5.1.3.3
   beta-D-glucose <-> alpha-D-glucose  (intracellular)

39. Arbutin 6-phosphate glucohydrolase (MNXR15930_i), EC 3.2.1.86
   H2O + arbutin 6-phosphate <-> hydroquinone + beta-D-glucose 6-phosphate(2-)  (intracellular)
   Genes: SMU_1102 or SMU_1601 or SMU_985 or MetaCyc_GC7Z_936_MONOMER or MetaCyc_GC7Z_1047_MONOMER or MetaCyc_GC7Z_1498_MONOMER

40. Salicin 6-phosphate glucohydrolase (MNXR54928_i), EC 3.2.1.86
   H2O + salicin-6-phosphate <-> salicyl alcohol + beta-D-glucose 6-phosphate(2-)  (intracellular)
   Genes: SMU_1102 or SMU_1601 or SMU_985 or MetaCyc_GC7Z_936_MONOMER or MetaCyc_GC7Z_1047_MONOMER or MetaCyc_GC7Z_1498_MONOMER

41. ADP:D-glucose 6-phosphotransferase (MNXR18585_i), EC 2.7.1.147
   H(+) + AMP + beta-D-glucose 6-phosphate(2-) <-> beta-D-glucose + ADP  (intracellular)
   Genes: SMU_542

42. D-Fructose-1,6-bisphosphate 1-phosphohydrolase (MNXR39683_i), EC 3.1.3.11
   H2O + D-fructofuranose 1,6-bisphosphate(4-) <-> beta-D-fructofuranose 6-phosphate(2-) + phosphate  (intracellular)
   Genes: SMU_1191 or MetaCyc_GC7Z_430_MONOMER

43. ADP:D-fructose-6-phosphate 1-phosphotransferase (MNXR39702_i), EC 2.7.1.146
   H(+) + AMP + D-fructofuranose 1,6-bisphosphate(4-) <-> ADP + beta-D-fructofuranose 6-phosphate(2-)  (intracellular)
   Genes: SMU_1191